Path2Models BMID000000142153: Chloroalkane and chloroalkene degradation
Organism: Felis catus
6 reactions and 5 genes.
The model assigns no subsystems; reactions are grouped by the KEGG pathway of their KEGG reaction, so a group may be only a fragment of its pathway. Arrows are two-way because the pipeline did not curate directions.

1. trans-3-Chloro-2-propene-1-ol:NAD+ oxidoreductase, EC 1.1.1.1
   H(+) + NADH(2-) + trans-3-Chloroallyl aldehyde <=> 3-chloroprop-2-en-1-ol + NAD(+)  (intracellular)
   Genes: ADH5

2. cis-3-chloro-2-propene-1-ol:NAD+ oxidoreductase, EC 1.1.1.1
   H(+) + NADH(2-) + cis-3-Chloroallyl aldehyde <=> cis-3-chloroprop-2-en-1-ol + NAD(+)  (intracellular)
   Genes: ADH5

3. Chloroacetaldehyde:NAD+ oxidoreductase, EC 1.2.1.-, 1.2.1.3
   2 H(+) + NADH(2-) + chloroacetate <=> chloroacetaldehyde + H2O + NAD(+)  (intracellular)
   Genes: ALDH1B1 or ALDH2 or ALDH3A2

4. R05237, EC 1.2.1.3
   H2O + trans-3-Chloroallyl aldehyde <=> 2 H(+) + 3-chloroacrylate  (intracellular)
   Genes: ALDH1B1 or ALDH2 or ALDH3A2

5. R05238, EC 1.2.1.3
   H2O + cis-3-Chloroallyl aldehyde <=> 2 H(+) + cis-3-Chloroacrylic acid  (intracellular)
   Genes: ALDH1B1 or ALDH2 or ALDH3A2

6. ethylene oxide hydrolase, EC 3.3.2.10
   H2O + oxirane <=> ethylene glycol  (intracellular)
   Genes: EPHX2